One subsystem of Path2Models BMID000000141176, a genome-scale metabolic model of Erythrobacter litoralis (strain HTCC2594): 1 reaction and 1 gene.
The model assigns no subsystems; reactions are grouped by the KEGG pathway of their KEGG reaction, so a group may be only a fragment of its pathway. Arrows are two-way because the pipeline did not curate directions.

reaction | equation | compartment | EC | gene rule | PMID
dTDPglucose 4,6-hydro-lyase | H2O + dTDP-4-dehydro-6-deoxy-alpha-D-glucose <-> dTDP-alpha-D-glucose | intracellular | 4.2.1.46 | MetaCyc_GHLE_2699_MONOMER | -

Subsystem: Biosynthesis of vancomycin group antibiotics